One subsystem of 1358410.3 (emmamglass/PATHGENN), a genome-scale metabolic model of Campylobacter coli 15-537360: 10 reactions and 14 genes.
The model file names no subsystems; reactions are grouped by the subsystem or pathway that their identifiers have in BiGG, VMH, KEGG or MetaCyc, so a group may be only a fragment of its pathway.
Gene identifiers with a prefix, such as ccol:BN865_10940, appear to be sequence matches in KEGG and can belong to other species.

- H2CO3 + ATP + Pyruvate => ADP + Phosphate + Oxaloacetate + H+ in the cytosol. Pyruvic Carboxylase (EC 6.4.1.1), encoded by ccol:BN865_10940 or ccq:N149_0906.
- L-Malate + NAD <=> NADH + Oxaloacetate + H+ in the cytosol. Malate Dehydrogenase (Nad) (EC 1.1.1.299, 1.1.1.37), encoded by ccq:N149_0521.
- H2O + Acetyl-CoA + Oxaloacetate => Citrate + CoA + H+ in the cytosol. Citrate Synthase (EC 2.3.3.1, 2.3.3.16, 2.3.3.3), encoded by ccq:N149_1634.
- Citrate <=> H2O + cis-Aconitate in the cytosol. Aconitate Hydratase (EC 4.2.1.3, 4.2.1.4), encoded by ccq:N149_0775.
- cis-Aconitate + H2O <=> Isocitrate in the cytosol. Aconitate Hydratase, Cytoplasmic, Putative / Citrate Hydro-Lyase/Aconitase, Putative (EC 4.2.1.3), encoded by ccq:N149_0775.
- Isocitrate + NADP <=> NADPH + H+ + Oxalosuccinate in the cytosol. Isocitrate:Nadp+ Oxidoreductase (EC 1.1.1.42), encoded by ccq:N149_0520.
- Oxalosuccinate + H+ => CO2 + 2-Oxoglutarate in the cytosol. IDH (ambiguous) (EC 1.1.1.42, 4.1.1.-), encoded by ccq:N149_0520.
- ATP + CoA + Succinate <=> ADP + Phosphate + Succinyl-CoA in the cytosol. Succinate Thiokinase (EC 6.2.1.5), encoded by ccq:N149_0522 or ccc:G157_05995.
- L-Malate <=> H2O + Fumarate in the cytosol. Fumarate Hydratase (EC 4.2.1.2), encoded by ccc:G157_02005 or ccv:CCV52592_0433.
- Succinate + Q <=> QH2 + Fumarate in the cytosol. Complex_II (EC 1.3.5.1), encoded by ccc:G157_06600 or ccq:N149_0407 or cvo:CVOL_0393 or ccc:G157_06595.

Genes: ccol:BN865_10940, ccq:N149_0906, ccq:N149_0522, ccc:G157_05995, ccq:N149_0521, ccc:G157_02005, ccv:CCV52592_0433, ccc:G157_06600, ccq:N149_0407, cvo:CVOL_0393, ccc:G157_06595, ccq:N149_0520, ccq:N149_1634, ccq:N149_0775

Subsystem: Citrate cycle (TCA cycle)